One subsystem of AGORA 1.03 Faecalibacterium prausnitzii A2-165, a genome-scale metabolic model of Faecalibacterium prausnitzii A2-165: 16 reactions and 16 genes.

reaction | equation | compartment | EC | gene rule | PMID
5-dehydro-D-gluconate reductase | 5-Dehydro-D-gluconate + H+ + NADPH <-> D-gluconate + NADP+ | cytosol | 1.1.1, 1.1.1.69 | g.1372.peg.2526 | -
Gluconate dehydratase | D-gluconate -> 2-Dehydro-3-deoxy-D-gluconate + H2O | cytosol | - | 411483.3.peg.1200 | -
Deoxyribokinase | ATP + 2-deoxy-D-ribose -> 2-deoxy-D-ribose 5-phosphate(2-) + ADP + H+ | cytosol | 2.7.1.15 | g.1372.peg.785 | -
2-Deoxy-D-ribose-5-phosphate acetaldehyde-lyase | 2-deoxy-D-ribose 5-phosphate(2-) <-> acetaldehyde + Glyceraldehyde 3-phosphate | cytosol | - | g.1372.peg.2446 | -
Transketolase | alpha-D-Ribose 5-phosphate + D-xylulose 5-phosphate(2-) <-> Glyceraldehyde 3-phosphate + Sedoheptulose 7-phosphate | cytosol | 2.2.1.1 | 411483.3.peg.50 or 411483.3.peg.51 | -
Transketolase | D-Erythrose 4-phosphate + D-xylulose 5-phosphate(2-) <-> D-Fructose 6-phosphate + Glyceraldehyde 3-phosphate | cytosol | 2.2.1.1 | 411483.3.peg.50 or 411483.3.peg.51 | -
ATPSedoheptulose 7-phosphate 1-phosphotransferase | ATP + Sedoheptulose 7-phosphate -> ADP + H+ + Sedoheptulose 1,7-bisphosphate | cytosol | 2.7.1, 2.7.1.11 | g.1372.peg.389 or g.1372.peg.1556 or g.1372.peg.891 | -
Sedoheptulose 1,7-bisphosphate D-glyceraldehyde-3-phosphate-lyase | Sedoheptulose 1,7-bisphosphate <-> Dihydroxyacetone phosphate + D-Erythrose 4-phosphate | cytosol | 4.1.2, 4.1.2.13 | g.1372.peg.1681 | -
2-Deoxy-D-Ribose 1-Phosphate 1, 5-Phosphomutase Ec:5.4.2.7 | 2-Deoxy-D-ribose 1-phosphate <-> 2-deoxy-D-ribose 5-phosphate(2-) | cytosol | - | g.1372.peg.2051 | -
2-dehydro-3-deoxy-phosphogluconate aldolase | 2-Dehydro-3-deoxy-D-gluconate 6-phosphate -> Glyceraldehyde 3-phosphate + pyruvate | cytosol | 4.1.2.14, 4.1.2.55 | - | -
Phosphopentomutase | alpha-D-Ribose 1-phosphate <-> alpha-D-Ribose 5-phosphate | cytosol | 5.4.2, 5.4.2.2, 5.4.2.7 | g.1372.peg.2051 | -
Phosphoribosylpyrophosphate Synthetase | ATP + alpha-D-Ribose 5-phosphate <-> AMP + H+ + 5-Phospho-alpha-D-ribose 1-diphosphate | cytosol | 2.7.6.1 | g.1372.peg.1217 | -
Ribose-5-Phosphate Isomerase | alpha-D-Ribose 5-phosphate <-> D-ribulose 5-phosphate(2-) | cytosol | 5.3.1.6 | 411483.3.peg.711 | -
Ribulose 5-Phosphate 3-Epimerase | D-ribulose 5-phosphate(2-) <-> D-xylulose 5-phosphate(2-) | cytosol | 5.1.3.1 | g.1372.peg.1443 or g.1372.peg.1580 | -
Ribokinase | ATP + D-ribose -> ADP + H+ + alpha-D-Ribose 5-phosphate | cytosol | 2.7.1.15 | g.1372.peg.785 | -
D-Ribulokinase | ATP + D-ribulose -> ADP + H+ + D-ribulose 5-phosphate(2-) | cytosol | - | g.1372.peg.2714 | -

Genes: g.1372.peg.2526, g.1372.peg.785, g.1372.peg.2446, g.1372.peg.1681, 411483.3.peg.1200, g.1372.peg.389, g.1372.peg.1556, g.1372.peg.891, g.1372.peg.2051, g.1372.peg.1217, g.1372.peg.2714, g.1372.peg.1443, g.1372.peg.1580, 411483.3.peg.711, 411483.3.peg.50, 411483.3.peg.51

Subsystem: Pentose phosphate pathway